Pathway: Biosynthesis of cofactors - Pestalotiopsis fici (part 1 of 2)
KEGG pathway pfy01240
Organism: Pestalotiopsis fici (Eukaryotes > Fungi > Ascomycetes > Sordariomycetes)
Projected from a reference pathway through KEGG orthologs, so not all of it need apply to this organism.
Class: Pathway map

Heme biosynthesis, animals and fungi, glycine => heme (module M00868, complete in this genome)
(1) Glycine => 5-Aminolevulinate. Succinyl-CoA + Glycine <=> 5-Aminolevulinate + CoA + CO2 (R00830, EC 2.3.1.37). Catalysed by 5-aminolevulinate synthase: PFICI_02734.
(2) 5-Aminolevulinate => Porphobilinogen. 2 5-Aminolevulinate <=> Porphobilinogen + 2 H2O (R00036, EC 4.2.1.24). Catalysed by porphobilinogen synthase: PFICI_06584.
(3) Porphobilinogen => Hydroxymethylbilane. 4 Porphobilinogen + H2O <=> Hydroxymethylbilane + 4 Ammonia (R00084, EC 2.5.1.61). Catalysed by hydroxymethylbilane synthase: PFICI_04196.
(4) Hydroxymethylbilane => Uroporphyrinogen III. Hydroxymethylbilane <=> Uroporphyrinogen III + H2O (R03165, EC 4.2.1.75). Catalysed by uroporphyrinogen-III synthase: PFICI_03548.
(5) Uroporphyrinogen III => Coproporphyrinogen III. Uroporphyrinogen III <=> Coproporphyrinogen III + 4 CO2 (R03197, EC 4.1.1.37). Catalysed by uroporphyrinogen decarboxylase: PFICI_01873.
(6) Coproporphyrinogen III => Protoporphyrinogen IX. Coproporphyrinogen III + Oxygen <=> Protoporphyrinogen IX + 2 CO2 + 2 H2O (R03220, EC 1.3.3.3). Catalysed by coproporphyrinogen III oxidase: PFICI_03702, PFICI_09067.
(7) Protoporphyrinogen IX => Protoporphyrin. Protoporphyrinogen IX + 3 Oxygen <=> Protoporphyrin + 3 Hydrogen peroxide (R03222, EC 1.3.3.4). Catalysed by protoporphyrinogen/coproporphyrinogen III oxidase: PFICI_00039, PFICI_14422.
(8) Protoporphyrin => Heme. Protoporphyrin + Fe2+ <=> Heme + 2 H+ (R00310, EC 4.98.1.1). Catalysed by protoporphyrin/coproporphyrin ferrochelatase: PFICI_04678.

NAD biosynthesis, tryptophan => quinolinate => NAD (module M00912, complete in this genome)
(1) L-Tryptophan => L-Formylkynurenine. L-Tryptophan + Oxygen <=> L-Formylkynurenine (R00678, EC 1.13.11.52). Catalysed by indoleamine 2,3-dioxygenase: PFICI_02204, PFICI_03646, PFICI_06657, PFICI_14031.
(2) L-Formylkynurenine => L-Kynurenine. L-Formylkynurenine + H2O <=> Formate + L-Kynurenine (R01959, EC 3.5.1.9). Catalysed by kynurenine formamidase: PFICI_07662.
(3) L-Kynurenine => 3-Hydroxy-L-kynurenine. L-Kynurenine + Oxygen + NADPH + H+ <=> 3-Hydroxy-L-kynurenine + NADP+ + H2O (R01960, EC 1.14.13.9). Catalysed by kynurenine 3-monooxygenase: PFICI_13745.
(4) 3-Hydroxy-L-kynurenine => 3-Hydroxyanthranilate. 3-Hydroxy-L-kynurenine + H2O <=> 3-Hydroxyanthranilate + L-Alanine (R02668, EC 3.7.1.3). Catalysed by kynureninase: PFICI_05600, PFICI_14030.
(5) 3-Hydroxyanthranilate => 2-Amino-3-carboxymuconate semialdehyde. 3-Hydroxyanthranilate + Oxygen <=> 2-Amino-3-carboxymuconate semialdehyde (R02665, EC 1.13.11.6). Catalysed by 3-hydroxyanthranilate 3,4-dioxygenase: PFICI_01811.
(6) 2-Amino-3-carboxymuconate semialdehyde => Quinolinate. Quinolinate + H2O <=> 2-Amino-3-carboxymuconate semialdehyde (R04293). Non-enzymatic.
(7) Quinolinate => Nicotinate D-ribonucleotide. Nicotinate D-ribonucleotide + Diphosphate + CO2 <=> Quinolinate + 5-Phospho-alpha-D-ribose 1-diphosphate (R03348, EC 2.4.2.19). Catalysed by nicotinate-nucleotide pyrophosphorylase (carboxylating): PFICI_09792.
(8) Nicotinate D-ribonucleotide => Deamino-NAD+. ATP + Nicotinate D-ribonucleotide <=> Diphosphate + Deamino-NAD+ (R03005, EC 2.7.7.1, 2.7.7.18). Catalysed by nicotinamide mononucleotide adenylyltransferase: PFICI_10268.
(9) Deamino-NAD+ => NAD+. ATP + Deamino-NAD+ + L-Glutamine + H2O <=> AMP + Diphosphate + NAD+ + L-Glutamate (R00257, EC 6.3.5.1). Catalysed by NAD+ synthase (glutamine-hydrolysing): PFICI_14511.

Ubiquinone biosynthesis, eukaryotes, 4-hydroxybenzoate + polyprenyl-PP => ubiquinone (module M00128, complete in this genome)
(1) 4-Hydroxybenzoate + all-trans-Polyprenyl diphosphate => 4-Hydroxy-3-polyprenylbenzoate. all-trans-Polyprenyl diphosphate + 4-Hydroxybenzoate <=> 4-Hydroxy-3-polyprenylbenzoate + Diphosphate (R05000, EC 2.5.1.39). Catalysed by 4-hydroxybenzoate polyprenyltransferase: PFICI_09059, PFICI_11869.
(2) 4-Hydroxy-3-polyprenylbenzoate => 3,4-Dihydroxy-5-polyprenylbenzoate. 4-Hydroxy-3-polyprenylbenzoate + 2 Reduced [2Fe-2S] ferredoxin + Oxygen + 2 H+ <=> 3,4-Dihydroxy-5-polyprenylbenzoate + 2 Oxidized [2Fe-2S] ferredoxin + H2O (R08770, EC 1.14.15.45). Catalysed by 4-hydroxy-3-polyprenylbenzoate 5-hydroxylase / 2-methoxy-6-polyprenylphenol 4-hydroxylase: PFICI_01114.
(3) 3,4-Dihydroxy-5-polyprenylbenzoate => 3-Methoxy-4-hydroxy-5-polyprenylbenzoate. 3,4-Dihydroxy-5-polyprenylbenzoate + S-Adenosyl-L-methionine <=> 3-Methoxy-4-hydroxy-5-polyprenylbenzoate + S-Adenosyl-L-homocysteine (R08771, EC 2.1.1.114). Catalysed by polyprenyldihydroxybenzoate methyltransferase / 3-demethylubiquinol 3-O-methyltransferase: PFICI_10102.
(4) 3-Methoxy-4-hydroxy-5-polyprenylbenzoate => 2-Polyprenyl-6-methoxyphenol. 3-Methoxy-4-hydroxy-5-polyprenylbenzoate <=> 2-Polyprenyl-6-methoxyphenol + CO2 (R08772, EC 4.1.1.130). Catalysed by 4-hydroxy-3-methoxy-5-polyprenylbenzoate decarboxylase: PFICI_02269.
(5) 2-Polyprenyl-6-methoxyphenol => 2-Methoxy-6-all-trans-polyprenyl-1,4-benzoquinol. 2-Polyprenyl-6-methoxyphenol + 2 Reduced [2Fe-2S] ferredoxin + Oxygen + 2 H+ <=> 2-Methoxy-6-all-trans-polyprenyl-1,4-benzoquinol + 2 Oxidized [2Fe-2S] ferredoxin + H2O (R13426, EC 1.14.15.46). Catalysed by 4-hydroxy-3-polyprenylbenzoate 5-hydroxylase / 2-methoxy-6-polyprenylphenol 4-hydroxylase: PFICI_01114.
(6) 2-Methoxy-6-all-trans-polyprenyl-1,4-benzoquinol => 5-Methoxy-2-methyl-3-(all-trans-polyprenyl)benzene-1,4-diol. S-Adenosyl-L-methionine + 2-Methoxy-6-all-trans-polyprenyl-1,4-benzoquinol <=> S-Adenosyl-L-homocysteine + 5-Methoxy-2-methyl-3-(all-trans-polyprenyl)benzene-1,4-diol (R09737, EC 2.1.1.201). Catalysed by 2-methoxy-6-polyprenyl-1,4-benzoquinol methylase: PFICI_10408.
(7) 5-Methoxy-2-methyl-3-(all-trans-polyprenyl)benzene-1,4-diol => 2-Polyprenyl-3-methyl-6-methoxy-1,4-benzoquinone. Reaction R13456. No gene is listed for this step.
(8) 2-Polyprenyl-3-methyl-6-methoxy-1,4-benzoquinone => 2-Polyprenyl-3-methyl-5-hydroxy-6-methoxy-1,4-benzoquinone. 2-Polyprenyl-3-methyl-6-methoxy-1,4-benzoquinone + NADH + Oxygen <=> 2-Polyprenyl-3-methyl-5-hydroxy-6-methoxy-1,4-benzoquinone + NAD+ + H2O (R13408, EC 1.14.13.253). Catalysed by 3-demethoxyubiquinone 3-hydroxylase (NADH): PFICI_06651.
(9) 2-Polyprenyl-3-methyl-5-hydroxy-6-methoxy-1,4-benzoquinone => Ubiquinone. 2-Polyprenyl-3-methyl-5-hydroxy-6-methoxy-1,4-benzoquinone + S-Adenosyl-L-methionine <=> Ubiquinone + S-Adenosyl-L-homocysteine (R08781, EC 2.1.1.64). Catalysed by polyprenyldihydroxybenzoate methyltransferase / 3-demethylubiquinol 3-O-methyltransferase: PFICI_10102.

Thiamine biosynthesis, pyridoxal-5P => TMP/thiamine/TPP (module M00898, complete in this genome)
(1) Glycine + NAD+ => ADP-5-ethyl-4-methylthiazole-2-carboxylate. NAD+ + Glycine + [Protein]-L-cysteine <=> ADP-5-ethyl-4-methylthiazole-2-carboxylate + Nicotinamide + [Protein]-dehydroalanine + 3 H2O (R10685, EC 2.4.2.60). Catalysed by cysteine-dependent adenosine diphosphate thiazole synthase: PFICI_09188.
(2) ADP-5-ethyl-4-methylthiazole-2-carboxylate => 2-(2-Carboxy-4-methylthiazol-5-yl)ethyl phosphate. Reaction R10711. No gene is listed for this step.
(3) New starting compound: Pyridoxal phosphate => 4-Amino-2-methyl-5-(phosphooxymethyl)pyrimidine. Pyridoxal phosphate + L-Histidine <=> 4-Amino-2-methyl-5-(phosphooxymethyl)pyrimidine (R10686). Catalysed by pyrimidine precursor biosynthesis enzyme: PFICI_09961.
(4) 4-Amino-2-methyl-5-(phosphooxymethyl)pyrimidine => 4-Amino-5-hydroxymethyl-2-methylpyrimidine diphosphate. ATP + 4-Amino-2-methyl-5-(phosphooxymethyl)pyrimidine <=> ADP + 4-Amino-5-hydroxymethyl-2-methylpyrimidine diphosphate (R04509, EC 2.7.4.7). Catalysed by hydroxymethylpyrimidine/phosphomethylpyrimidine kinase / thiaminase: PFICI_05321.
(5) 4-Amino-5-hydroxymethyl-2-methylpyrimidine diphosphate + 2-(2-Carboxy-4-methylthiazol-5-yl)ethyl phosphate => Thiamin monophosphate. 4-Amino-5-hydroxymethyl-2-methylpyrimidine diphosphate + 2-(2-Carboxy-4-methylthiazol-5-yl)ethyl phosphate <=> Thiamin monophosphate + Diphosphate + CO2 (R10712, EC 2.5.1.3). Catalysed by thiamine-phosphate diphosphorylase / hydroxyethylthiazole kinase: PFICI_02731.
(6) Thiamin monophosphate => Thiamine. Thiamin monophosphate + H2O <=> Thiamine + Orthophosphate (R02135, EC 3.1.3.1, 3.1.3.100). Catalysed by alkaline phosphatase: PFICI_11511; thiamine phosphate phosphatase / amino-HMP aminohydrolase: PFICI_01315.
(7) Thiamine => Thiamin diphosphate. ATP + Thiamine <=> AMP + Thiamin diphosphate (R00619, EC 2.7.6.2). Catalysed by thiamine pyrophosphokinase: PFICI_12804.

Adenine ribonucleotide biosynthesis, IMP => ADP,ATP (module M00049, complete in this genome)
(1) IMP => N6-(1,2-Dicarboxyethyl)-AMP. GTP + IMP + L-Aspartate <=> GDP + Orthophosphate + N6-(1,2-Dicarboxyethyl)-AMP (R01135, EC 6.3.4.4). Catalysed by adenylosuccinate synthase: PFICI_00191.
(2) N6-(1,2-Dicarboxyethyl)-AMP => AMP. N6-(1,2-Dicarboxyethyl)-AMP <=> Fumarate + AMP (R01083, EC 4.3.2.2). Catalysed by adenylosuccinate lyase: PFICI_08523.
(3) AMP => ADP. ATP + AMP <=> 2 ADP (R00127, EC 2.7.4.3). Catalysed by adenylate kinase: PFICI_09065; adenylate kinase: PFICI_12097. Alternatively: Nucleoside triphosphate + AMP <=> NDP + ADP (R00333, EC 2.7.4.10). Catalysed by nucleoside-triphosphate--adenylate kinase: PFICI_13309.
(4) ADP => ATP. ATP + NDP <=> ADP + Nucleoside triphosphate (R00331, EC 2.7.4.6). Catalysed by nucleoside-diphosphate kinase: PFICI_09622.

Pyrimidine ribonucleotide biosynthesis, UMP => UDP/UTP,CDP/CTP (module M00052, complete in this genome)
(1) UMP <=> UDP. ATP + UMP <=> ADP + UDP (R00158, EC 2.7.4.14). Catalysed by UMP-CMP kinase: PFICI_01549.
(2) UDP <=> UTP. ATP + UDP <=> ADP + UTP (R00156, EC 2.7.4.6). Catalysed by nucleoside-diphosphate kinase: PFICI_09622.
(3) UTP => CTP. ATP + UTP + Ammonia <=> ADP + Orthophosphate + CTP (R00571, EC 6.3.4.2). Catalysed by CTP synthase: PFICI_06296. Alternatively: ATP + UTP + L-Glutamine + H2O <=> ADP + Orthophosphate + CTP + L-Glutamate (R00573, EC 6.3.4.2). Catalysed by CTP synthase: PFICI_06296.
(4) CTP <=> CDP. ATP + CDP <=> ADP + CTP (R00570, EC 2.7.4.6). Catalysed by nucleoside-diphosphate kinase: PFICI_09622.

Biotin biosynthesis, pimeloyl-ACP/CoA => biotin (module M00123, complete in this genome)
(1) Pimeloyl-[acyl-carrier protein] => 8-Amino-7-oxononanoate. Pimeloyl-[acyl-carrier protein] + L-Alanine <=> 8-Amino-7-oxononanoate + Acyl-carrier protein + CO2 (R10124, EC 2.3.1.47). Catalysed by 8-amino-7-oxononanoate synthase: PFICI_05462.
(2) New starting compound: Pimeloyl-CoA => 8-Amino-7-oxononanoate. Pimeloyl-CoA + L-Alanine <=> 8-Amino-7-oxononanoate + CoA + CO2 (R03210, EC 2.3.1.47). Catalysed by 8-amino-7-oxononanoate synthase: PFICI_05462.
(3) 8-Amino-7-oxononanoate => 7,8-Diaminononanoate. S-Adenosyl-L-methionine + 8-Amino-7-oxononanoate <=> S-Adenosyl-4-methylthio-2-oxobutanoate + 7,8-Diaminononanoate (R03231, EC 2.6.1.62). Catalysed by bifunctional dethiobiotin synthetase / spermidine---8-amino-7-oxononanoate transaminase: PFICI_05463.
(4) 7,8-Diaminononanoate => Dethiobiotin. ATP + 7,8-Diaminononanoate + CO2 <=> ADP + Orthophosphate + Dethiobiotin (R03182, EC 6.3.3.3). Catalysed by bifunctional dethiobiotin synthetase / spermidine---8-amino-7-oxononanoate transaminase: PFICI_05463.
(5) Dethiobiotin => Biotin. Dethiobiotin + Sulfur donor + 2 S-Adenosyl-L-methionine + 2 e- + 2 H+ <=> Biotin + 2 L-Methionine + 2 5'-Deoxyadenosine (R01078, EC 2.8.1.6). Catalysed by biotin synthase: PFICI_05461.

C1-unit interconversion, eukaryotes (module M00141, complete in this genome)
(1) Tetrahydrofolate => 5,10-Methylenetetrahydrofolate. 5,10-Methylenetetrahydrofolate + Glycine + H2O <=> Tetrahydrofolate + L-Serine (R00945, EC 2.1.2.1). Catalysed by glycine hydroxymethyltransferase: PFICI_03095, PFICI_12392.
(2) 5,10-Methylenetetrahydrofolate <=> 5,10-Methenyltetrahydrofolate. 5,10-Methylenetetrahydrofolate + NADP+ <=> 5,10-Methenyltetrahydrofolate + NADPH (R01220, EC 1.5.1.5). Catalysed by methylenetetrahydrofolate dehydrogenase (NADP+) / methenyltetrahydrofolate cyclohydrolase / formyltetrahydrofolate synthetase: PFICI_06587.
(3) 5,10-Methenyltetrahydrofolate <=> 10-Formyltetrahydrofolate. 5,10-Methenyltetrahydrofolate + H2O <=> 10-Formyltetrahydrofolate + H+ (R01655, EC 3.5.4.9). Catalysed by methylenetetrahydrofolate dehydrogenase (NADP+) / methenyltetrahydrofolate cyclohydrolase / formyltetrahydrofolate synthetase: PFICI_06587.
(4) 10-Formyltetrahydrofolate => Tetrahydrofolate. Tetrahydrofolate + Formate + ATP <=> ADP + Orthophosphate + 10-Formyltetrahydrofolate (R00943, EC 6.3.4.3). Catalysed by methylenetetrahydrofolate dehydrogenase (NADP+) / methenyltetrahydrofolate cyclohydrolase / formyltetrahydrofolate synthetase: PFICI_06587.

Glutathione biosynthesis, glutamate => glutathione (module M00118, complete in this genome)
(1) L-Glutamate => gamma-L-Glutamyl-L-cysteine. ATP + L-Glutamate + L-Cysteine <=> ADP + Orthophosphate + gamma-L-Glutamyl-L-cysteine (R00894, EC 6.3.2.2). Catalysed by glutamate---cysteine ligase catalytic subunit: PFICI_13401; glutamate---cysteine ligase regulatory subunit: PFICI_07222.
(2) gamma-L-Glutamyl-L-cysteine => Glutathione. ATP + gamma-L-Glutamyl-L-cysteine + Glycine <=> ADP + Orthophosphate + Glutathione (R00497, EC 6.3.2.3). Catalysed by glutathione synthase: PFICI_11507, PFICI_13470.

Lipoic acid biosynthesis, eukaryotes, octanoyl-ACP => dihydrolipoyl-H (module M00882, complete in this genome)
(1) Octanoyl-[acp] => [Glycine cleavage system H]-N6-octanoyl-L-lysine. Octanoyl-[acp] + Glycine cleavage system H <=> [Glycine cleavage system H]-N6-octanoyl-L-lysine + Acyl-carrier protein (R12428, EC 2.3.1.181). Catalysed by lipoyl(octanoyl) transferase 2: PFICI_14039.
(2) [Glycine cleavage system H]-N6-octanoyl-L-lysine => Dihydrolipoylprotein. [Glycine cleavage system H]-N6-octanoyl-L-lysine + [Fe-S] cluster scaffold protein carrying a [4Fe-4S]2+ cluster + 2 S-Adenosyl-L-methionine + 2 Reduced [2Fe-2S] ferredoxin + 8 H+ <=> Dihydrolipoylprotein + [Fe-S] cluster scaffold protein + 2 Hydrogen sulfide + 4 Fe2+ + 2 L-Methionine + 2 5'-Deoxyadenosine + 2 Oxidized [2Fe-2S] ferredoxin (R12424, EC 2.8.1.8). Catalysed by lipoyl synthase: PFICI_14018.

Heme biosynthesis, plants and bacteria, glutamate => heme (module M00121, partly present)
(1) L-Glutamate => L-Glutamyl-tRNA(Glu). tRNA(Glu) + L-Glutamate + ATP <=> L-Glutamyl-tRNA(Glu) + Diphosphate + AMP (R05578, EC 6.1.1.17). Catalysed by glutamyl-tRNA synthetase: PFICI_11611, PFICI_12632.
(2) L-Glutamyl-tRNA(Glu) => (S)-4-Amino-5-oxopentanoate. Reaction R04109. No gene is listed for this step.
(3) (S)-4-Amino-5-oxopentanoate => 5-Aminolevulinate. 5-Aminolevulinate <=> (S)-4-Amino-5-oxopentanoate (R02272, EC 5.4.3.8). Catalysed by glutamate-1-semialdehyde 2,1-aminomutase: PFICI_00718.
(4) 5-Aminolevulinate => Porphobilinogen. Reaction R00036 (PFICI_06584), as in step 2 of module M00868.
(5) Porphobilinogen => Hydroxymethylbilane. Reaction R00084 (PFICI_04196), as in step 3 of module M00868.
(6) Hydroxymethylbilane => Uroporphyrinogen III. Reaction R03165 (PFICI_03548), as in step 4 of module M00868.
(7) Uroporphyrinogen III => Coproporphyrinogen III. Reaction R03197 (PFICI_01873), as in step 5 of module M00868.
(8) Coproporphyrinogen III => Protoporphyrinogen IX. Reaction R03220 (PFICI_03702, PFICI_09067), as in step 6 of module M00868.
(9) Protoporphyrinogen IX => Protoporphyrin. Reaction R03222 (PFICI_00039, PFICI_14422), as in step 7 of module M00868.
(10) Protoporphyrin => Heme. Reaction R00310 (PFICI_04678), as in step 8 of module M00868.

Riboflavin biosynthesis, fungi, GTP => riboflavin/FMN/FAD (module M00911, partly present)
(1) GTP => 2,5-Diamino-6-(5-phospho-D-ribosylamino)pyrimidin-4(3H)-one. GTP + 4 H2O <=> Formate + 2,5-Diamino-6-(5-phospho-D-ribosylamino)pyrimidin-4(3H)-one + 2 Orthophosphate (R00425, EC 3.5.4.25). Catalysed by GTP cyclohydrolase II: PFICI_06171.
(2) 2,5-Diamino-6-(5-phospho-D-ribosylamino)pyrimidin-4(3H)-one => 2,5-Diamino-6-(5-phospho-D-ribitylamino)pyrimidin-4(3H)-one. 2,5-Diamino-6-(5-phospho-D-ribosylamino)pyrimidin-4(3H)-one + NADH + H+ <=> 2,5-Diamino-6-(5-phospho-D-ribitylamino)pyrimidin-4(3H)-one + NAD+ (R09375, EC 1.1.1.302). Catalysed by 2,5-diamino-6-(ribosylamino)-4(3H)-pyrimidinone 5'-phosphate reductase: PFICI_04609. Alternatively: 2,5-Diamino-6-(5-phospho-D-ribosylamino)pyrimidin-4(3H)-one + NADPH + H+ <=> 2,5-Diamino-6-(5-phospho-D-ribitylamino)pyrimidin-4(3H)-one + NADP+ (R09376, EC 1.1.1.302). Catalysed by 2,5-diamino-6-(ribosylamino)-4(3H)-pyrimidinone 5'-phosphate reductase: PFICI_04609.
(3) 2,5-Diamino-6-(5-phospho-D-ribitylamino)pyrimidin-4(3H)-one => 5-Amino-6-(5'-phospho-D-ribitylamino)uracil. Reaction R09377. No gene is listed for this step.
(4) 5-Amino-6-(5'-phospho-D-ribitylamino)uracil => 5-Amino-6-(1-D-ribitylamino)uracil. Reaction R07280. No gene is listed for this step.
(5) New starting compound: D-Ribulose 5-phosphate => L-3,4-Dihydroxybutan-2-one 4-phosphate. D-Ribulose 5-phosphate <=> L-3,4-Dihydroxybutan-2-one 4-phosphate + Formate (R07281, EC 4.1.99.12). Catalysed by 3,4-dihydroxy 2-butanone 4-phosphate synthase: PFICI_10101.
(6) 5-Amino-6-(1-D-ribitylamino)uracil + L-3,4-Dihydroxybutan-2-one 4-phosphate => 6,7-Dimethyl-8-(D-ribityl)lumazine. 5-Amino-6-(1-D-ribitylamino)uracil + L-3,4-Dihydroxybutan-2-one 4-phosphate <=> 6,7-Dimethyl-8-(D-ribityl)lumazine + 2 H2O + Orthophosphate (R04457, EC 2.5.1.78). Catalysed by 6,7-dimethyl-8-ribityllumazine synthase: PFICI_00265.
(7) 6,7-Dimethyl-8-(D-ribityl)lumazine => Riboflavin. 2 6,7-Dimethyl-8-(D-ribityl)lumazine <=> Riboflavin + 5-Amino-6-(1-D-ribitylamino)uracil (R00066, EC 2.5.1.9). Catalysed by riboflavin synthase: PFICI_01385.
(8) Riboflavin => FMN. ATP + Riboflavin <=> ADP + FMN (R00549, EC 2.7.1.26). Catalysed by riboflavin kinase: PFICI_10092.
(9) FMN => FAD. ATP + FMN <=> Diphosphate + FAD (R00161, EC 2.7.7.2). Catalysed by FAD synthetase: PFICI_04797.

De novo pyrimidine biosynthesis, glutamine (+ PRPP) => UMP (module M00051, partly present)
(1) L-Glutamine => Carbamoyl phosphate. 2 ATP + L-Glutamine + HCO3- + H2O <=> 2 ADP + Orthophosphate + L-Glutamate + Carbamoyl phosphate (R00575, EC 6.3.5.5). Catalysed by carbamoyl-phosphate synthase large subunit: PFICI_00551; carbamoyl-phosphate synthase small subunit: PFICI_05206; carbamoyl-phosphate synthase / aspartate carbamoyltransferase: PFICI_05144.
(2) Carbamoyl phosphate => N-Carbamoyl-L-aspartate. Carbamoyl phosphate + L-Aspartate <=> Orthophosphate + N-Carbamoyl-L-aspartate (R01397, EC 2.1.3.2). Catalysed by carbamoyl-phosphate synthase / aspartate carbamoyltransferase: PFICI_05144.
(3) N-Carbamoyl-L-aspartate => (S)-Dihydroorotate. (S)-Dihydroorotate + H2O <=> N-Carbamoyl-L-aspartate (R01993, EC 3.5.2.3). Catalysed by dihydroorotase: PFICI_14096.
(4) (S)-Dihydroorotate => Orotate. (S)-Dihydroorotate + Fumarate <=> Orotate + Succinate (R01867, EC 1.3.98.1). Catalysed by dihydroorotate dehydrogenase (fumarate): PFICI_13125. Alternatively: (S)-Dihydroorotate + Quinone <=> Orotate + Hydroquinone (R01868, EC 1.3.5.2). Catalysed by dihydroorotate dehydrogenase: PFICI_04984.
(5) Orotate + 5-Phospho-alpha-D-ribose 1-diphosphate => Orotidine 5'-phosphate. Orotidine 5'-phosphate + Diphosphate <=> Orotate + 5-Phospho-alpha-D-ribose 1-diphosphate (R01870, EC 2.4.2.10). Catalysed by orotate phosphoribosyltransferase: PFICI_05613; uridine monophosphate synthetase: PFICI_11454.
(6) Orotidine 5'-phosphate => UMP. Orotidine 5'-phosphate <=> UMP + CO2 (R00965, EC 4.1.1.23). Catalysed by uridine monophosphate synthetase: PFICI_11454.
